Generated by homology with MetaCyc database (JunGeng/Microbiota-D3): 5,6-dimethylbenzimidazole biosynthesis II (anaerobic)
Organism: Eubacterium limosum
3 reactions and 4 genes.

1. 5-hydroxybenzimidazole synthase, EC 4.1.99.23
   5-amino-1-(5-phospho-beta-D-ribosyl)imidazole + A(H2) + S-Adenosyl-L-methionine -> ammonium + an oxidized electron carrier + 5'-deoxyadenosine + 5-hydroxybenzimidazole + formate + L-methionine + 2 H+ + phosphate  (system)
   Genes: thiC [WP_038352049.1] or bzaB [WP_038352050.1] or thiC [WP_038352660.1]
   Evidence: PMID 26246619

2. 5-hydroxy-benzimidazole O-methyltransferase
   5-hydroxybenzimidazole + S-Adenosyl-L-methionine -> S-adenosyl-L-homocysteine + 5-methoxybenzimidazole + H+  (system)
   Genes: bzaC [WP_038352052.1]

3. 5-methoxy-benzimidazole C-methyltransferase
   5-methoxybenzimidazole + S-Adenosyl-L-methionine -> S-adenosyl-L-homocysteine + 5-methoxy-6-methylbenzimidazole + H+  (system)
   Genes: WP_081571110.1

Genes: WP_081571110.1, bzaC, thiC, bzaB